One subsystem of 160491.19 (emmamglass/Bacterial_Pathogens_GENRE_Database), a genome-scale metabolic model of Streptococcus pyogenes str. Manfredo: 15 reactions and 10 genes.
The model file names no subsystems; reactions are grouped by the subsystem or pathway that their identifiers have in BiGG, VMH, KEGG or MetaCyc, so a group may be only a fragment of its pathway.
The model names genes by KEGG entries, such as fva:FV113G1_34140. These are probably homologs, not this organism's own genes.

1. Gtp 8,9-Hydrolase, EC 3.5.4.16
   H2O + GTP -> Formamidopyrimidine nucleoside triphosphate + H+  (cytosol)
   Genes: fva:FV113G1_34140 or spf:SpyM50967

2. Formamidopyrimidine Nucleoside Triphosphate Amidohydrolase, EC 3.5.4.16
   H2O + Formamidopyrimidine nucleoside triphosphate <-> 2,5-Diaminopyrimidine nucleoside triphosphate + Formate + H+  (cytosol)
   Genes: fva:FV113G1_34140 or spf:SpyM50967

3. 2,5-Diaminopyrimidine Nucleoside Triphosphate Mutase, EC 3.5.4.16
   2,5-Diaminopyrimidine nucleoside triphosphate <-> 2,5-Diamino-6-(5'-triphosphoryl-3',4'-trihydroxy-2'-oxopentyl)- amino-4-oxopyrimidine  (cytosol)
   Genes: fva:FV113G1_34140 or spf:SpyM50967

4. 2-Amino-4-Hydroxy-6-(Erythro-1,2,3-Trihydroxypropyl) Dihydropteridine Triphosphate Hydrolase, EC 3.5.4.16
   2,5-Diamino-6-(5'-triphosphoryl-3',4'-trihydroxy-2'-oxopentyl)- amino-4-oxopyrimidine -> 7,8-Dihydroneopterin 3'-triphosphate + H2O  (cytosol)
   Genes: fva:FV113G1_34140 or spf:SpyM50967

5. Dihydroneopterin triphosphate pyrophosphatase, EC 3.6.1.-, 3.6.1.67
   H2O + 7,8-Dihydroneopterin 3'-triphosphate -> Dihydroneopterin phosphate + PPi + H+  (cytosol)
   Genes: fre:Franean1_4065

6. Dihydroneopterin Aldolase, EC 4.1.2.25
   Dihydroneopterin <-> Glycolaldehyde + 6-hydroxymethyl dihydropterin  (cytosol)
   Genes: sph:MGAS10270_Spy0939

7. 2-Amino-4-hydroxy-6-hydroxymethyl-7,8-dihydropteridine:4-, EC 2.5.1.15
   6-hydroxymethyl dihydropterin + ABEE <-> H2O + Dihydropteroate  (cytosol)
   Genes: spf:SpyM50966

8. 7,8-dihydrofolate synthetase, EC 6.3.2.12, 6.3.2.17
   Dihydropteroate + ATP + L-Glutamate -> Dihydrofolate + ADP + Phosphate + H+  (cytosol)
   Genes: spf:SpyM51179 or spf:SpyM50968

9. 2-amino-4-hydroxy-6-hydroxymethyldihydropteridine diphosphokinase, EC 2.7.6.3
   ATP + 6-hydroxymethyl dihydropterin <-> AMP + 2 H+ + 2-Amino-4-hydroxy-6-hydroxymethyl-7-8-dihydropteridinediphosphate  (cytosol)
   Genes: spf:SpyM50964

10. (2-amino-4-hydroxy-7,8-dihydropteridin-6-yl)methyl-diphosphate:4-aminobenzoate 2-amino-4-hydroxydihydropteridine-6-methenyltransferase, EC 2.5.1.15
   ABEE + 2-Amino-4-hydroxy-6-hydroxymethyl-7-8-dihydropteridinediphosphate -> PPi + Dihydropteroate  (cytosol)
   Genes: spf:SpyM50966

11. Aminodeoxychorismate Synthase, EC 2.6.1.85
   L-Glutamine + Chorismate <-> ADC + L-Glutamate  (cytosol)
   Genes: spf:SpyM51667

12. Folylpolyglutamate synthase, EC 6.3.2.17
   L-Glutamate + Tetrahydrofolate + ATP <-> THF-L-glutamate + ADP + Phosphate + H+  (cytosol)
   Genes: spf:SpyM51179 or spf:SpyM50968

13. Tetrahydrofolyl-[Glu](n):L-glutamate gamma-ligase (ADP-forming), EC 6.3.2.17
   ATP + L-Glutamate <-> ADP + Phosphate + THF-L-glutamate  (cytosol)
   Genes: spf:SpyM51179 or spf:SpyM50968

14. Aminodeoxychorismate Lyase, EC 4.1.3.38
   ADC -> Pyruvate + H+ + ABEE  (cytosol)
   Genes: spf:SpyM51667

15. 7-Aminomethyl-7-Carbaguanine:Nadp+ Oxidoreductase, EC 1.7.1.13
   2 NADP + Base Q <-> 7-Cyano-7-deazaguanine + 2 NADPH + 3 H+  (cytosol)
   Genes: llo:LLO_0515

Subsystem: Folate biosynthesis